One subsystem of AGORA2 Prevotella micans DSM 21469 JCM 16134, a genome-scale metabolic model of Prevotella micans DSM 21469 JCM 16134, version 2.01: 168 reactions.
Reactions are grouped by the subsystem they have in other AGORA2 strains.

1. meso-2,6-Diaminoheptanedioate diffusion extracellular to periplasm
   meso-2,6-Diaminoheptanedioate [extracellular] <=> meso-2,6-Diaminoheptanedioate [periplasm]

2. M-diaminopimelic acid ABC transport, periplasmatic
   meso-2,6-Diaminoheptanedioate [periplasm] + ATP [cytoplasm] + H2O [cytoplasm] => meso-2,6-Diaminoheptanedioate [cytoplasm] + ADP [cytoplasm] + H+ [cytoplasm] + phosphate [cytoplasm]

3. 2-Demethylmenaquinone 8 diffusion extracellular to periplasm
   2-Demethylmenaquinone 8 [extracellular] <=> 2-Demethylmenaquinone 8 [periplasm]

4. 2-Demethylmenaquinone 8 uptake via ABC transporter, periplasmatic
   2-Demethylmenaquinone 8 [periplasm] + ATP [cytoplasm] + H2O [cytoplasm] => 2-Demethylmenaquinone 8 [cytoplasm] + ADP [cytoplasm] + H+ [cytoplasm] + phosphate [cytoplasm]

5. acetate diffusion extracellular to periplasm
   Acetate [extracellular] <=> Acetate [periplasm]

6. acetate transporter, periplasmatic
   Acetate [periplasm] <=> Acetate [cytoplasm]

7. Adenosylcobalamin diffusion extracellular to periplasm
   Adenosylcobalamin [extracellular] <=> Adenosylcobalamin [periplasm]

8. Adenosylcobalamin transport via ABC system, periplasmatic
   Adenosylcobalamin [periplasm] + ATP [cytoplasm] + H2O [cytoplasm] => Adenosylcobalamin [cytoplasm] + ADP [cytoplasm] + H+ [cytoplasm] + phosphate [cytoplasm]

9. L-alanine diffusion extracellular to periplasm
   L-alanine [extracellular] <=> L-alanine [periplasm]

10. L-Alanine Reversible Transport via Proton Symport, periplasmatic
   L-alanine [periplasm] + H+ [periplasm] <=> L-alanine [cytoplasm] + H+ [cytoplasm]

11. S-Adenosyl-L-methionine diffusion extracellular to periplasm
   S-Adenosyl-L-methionine [extracellular] <=> S-Adenosyl-L-methionine [periplasm]

12. S-adenosyl-L-methionine transport in via proton symport, periplasmatic
   S-Adenosyl-L-methionine [periplasm] + H+ [periplasm] => S-Adenosyl-L-methionine [cytoplasm] + H+ [cytoplasm]

13. L-arginine diffusion extracellular to periplasm
   L-arginine [extracellular] <=> L-arginine [periplasm]

14. L arginine transport in via proton symport, periplasmatic
   L-arginine [periplasm] + H+ [periplasm] => L-arginine [cytoplasm] + H+ [cytoplasm]

15. L-asparagine diffusion extracellular to periplasm
   L-asparagine [extracellular] <=> L-asparagine [periplasm]

16. L-asparagine reversible transport via proton symport, periplasmatic
   L-asparagine [periplasm] + H+ [periplasm] <=> L-asparagine [cytoplasm] + H+ [cytoplasm]

17. Brivudine diffusion extracellular to periplasm
   Brivudine [extracellular] <=> Brivudine [periplasm]

18. Brivudine transport in via proton symport, periplasmatic
   Brivudine [periplasm] + H+ [periplasm] => Brivudine [cytoplasm] + H+ [cytoplasm]

19. (E)-5-(2-Bromovinyl)Uracil export, periplasmatic
   (E)-5-(2-Bromovinyl)Uracil [cytoplasm] => (E)-5-(2-Bromovinyl)Uracil [periplasm]

20. (E)-5-(2-Bromovinyl)Uracil diffusion extracellular to periplasm
   (E)-5-(2-Bromovinyl)Uracil [extracellular] <=> (E)-5-(2-Bromovinyl)Uracil [periplasm]

21. calcium(2+) diffusion extracellular to periplasm, EC 3.6.3.8
   calcium(2+) [extracellular] <=> calcium(2+) [periplasm]

22. Cob(I)alamin diffusion extracellular to periplasm
   Cob(I)alamin [extracellular] <=> Cob(I)alamin [periplasm]

23. Cob(1)alamin transport via ABC system, periplasmatic, EC 3.6.3.33
   ATP [cytoplasm] + Cob(I)alamin [periplasm] + H2O [cytoplasm] => ADP [cytoplasm] + Cob(I)alamin [cytoplasm] + H+ [cytoplasm] + phosphate [cytoplasm]

24. Cob(II)alamin diffusion extracellular to periplasm
   Cob(II)alamin [extracellular] <=> Cob(II)alamin [periplasm]

25. Cob(II)alamin transport via ABC system, periplasmatic
   ATP [cytoplasm] + Cob(II)alamin [periplasm] + H2O [cytoplasm] => ADP [cytoplasm] + Cob(II)alamin [cytoplasm] + H+ [cytoplasm] + phosphate [cytoplasm]

26. cadmium transport out via ABC system, periplasmatic
   ATP [cytoplasm] + Cadmium [cytoplasm] + H2O [cytoplasm] => ADP [cytoplasm] + Cadmium [periplasm] + H+ [cytoplasm] + phosphate [cytoplasm]

27. Cadmium diffusion extracellular to periplasm
   Cadmium [extracellular] <=> Cadmium [periplasm]

28. cellobiose diffusion extracellular to periplasm
   cellobiose [extracellular] <=> cellobiose [periplasm]

29. Cellobiose transport via ATP transporter, periplasmatic
   ATP [cytoplasm] + cellobiose [periplasm] + H2O [cytoplasm] => ADP [cytoplasm] + cellobiose [cytoplasm] + H+ [cytoplasm] + phosphate [cytoplasm]

30. Chloride diffusion extracellular to periplasm
   Chloride [extracellular] <=> Chloride [periplasm]

31. Major Facilitator(MFS) TCDB:2.A.1.14.6, periplasmatic
   Chloride [periplasm] <=> Chloride [cytoplasm]

32. carbon dioxide diffusion extracellular to periplasm
   CO2 [extracellular] <=> CO2 [periplasm]

33. CO2 Transporter via Diffusion, periplasmatic
   CO2 [periplasm] <=> CO2 [cytoplasm]

34. Co2+ diffusion extracellular to periplasm
   Co2+ [extracellular] <=> Co2+ [periplasm]

35. cobalt transport in/out via permease (no H+), periplasmatic
   Co2+ [cytoplasm] <=> Co2+ [periplasm]

36. chromate transport out via proton antiport, periplasmatic
   chromate [cytoplasm] + H+ [periplasm] <=> chromate [periplasm] + H+ [cytoplasm]

37. chromate diffusion extracellular to periplasm
   chromate [extracellular] <=> chromate [periplasm]

38. Cu2+ diffusion extracellular to periplasm
   Cu2+ [extracellular] <=> Cu2+ [periplasm]

39. Copper transport via ABC system, periplasmatic
   ATP [cytoplasm] + Cu2+ [periplasm] + H2O [cytoplasm] => ADP [cytoplasm] + Cu2+ [cytoplasm] + H+ [cytoplasm] + phosphate [cytoplasm]

40. Copper export via ATPase, periplasmatic
   ATP [cytoplasm] + Cu2+ [cytoplasm] + H2O [cytoplasm] => ADP [cytoplasm] + Cu2+ [periplasm] + H+ [cytoplasm] + phosphate [cytoplasm]

41. Cytidine diffusion extracellular to periplasm
   Cytidine [extracellular] <=> Cytidine [periplasm]

42. Cytidine Transport in via Sodium Symport, periplasmatic
   Cytidine [periplasm] + Sodium [periplasm] => Cytidine [cytoplasm] + Sodium [cytoplasm]

43. laurate diffusion extracellular to periplasm
   laurate [extracellular] <=> laurate [periplasm]

44. Fatty acid (dodecanoate) transport via facilitated irreversible diffusion, periplasmatic
   laurate [periplasm] <=> laurate [cytoplasm]

45. Gemcitabine diffusion extracellular to periplasm
   Gemcitabine [extracellular] <=> Gemcitabine [periplasm]

46. Gemcitabine (2,2-difluorodeoxycytidine) Purine nucleoside ABC transporter, periplasmatic
   ATP [cytoplasm] + Gemcitabine [periplasm] + H2O [cytoplasm] => ADP [cytoplasm] + Gemcitabine [cytoplasm] + H+ [cytoplasm] + phosphate [cytoplasm]

47. 2,2-Difluorodeoxyuridine export, periplasmatic
   2,2-Difluorodeoxyuridine [cytoplasm] => 2,2-Difluorodeoxyuridine [periplasm]

48. 2,2-Difluorodeoxyuridine diffusion extracellular to periplasm
   2,2-Difluorodeoxyuridine [extracellular] <=> 2,2-Difluorodeoxyuridine [periplasm]

49. Deoxyguanosine diffusion extracellular to periplasm
   Deoxyguanosine [extracellular] <=> Deoxyguanosine [periplasm]

50. deoxyguanosine transport in via proton symport, periplasmatic
   Deoxyguanosine [periplasm] + H+ [periplasm] => Deoxyguanosine [cytoplasm] + H+ [cytoplasm]

51. Fe2+ diffusion extracellular to periplasm
   Fe2+ [extracellular] <=> Fe2+ [periplasm]

52. iron (II) transport via ABC system, periplasmatic
   ATP [cytoplasm] + Fe2+ [periplasm] + H2O [cytoplasm] => ADP [cytoplasm] + Fe2+ [cytoplasm] + H+ [cytoplasm] + phosphate [cytoplasm]

53. Fe3+ diffusion extracellular to periplasm
   Fe3+ [extracellular] <=> Fe3+ [periplasm]

54. iron (III) transport via ABC system, periplasmatic, EC 3.6.3.30
   ATP [cytoplasm] + Fe3+ [periplasm] + H2O [cytoplasm] => ADP [cytoplasm] + Fe3+ [cytoplasm] + H+ [cytoplasm] + phosphate [cytoplasm]

55. Folate diffusion extracellular to periplasm
   Folate [extracellular] <=> Folate [periplasm]

56. FOLt, periplasmatic
   Folate [periplasm] + H+ [periplasm] <=> Folate [cytoplasm] + H+ [cytoplasm]

57. Formate diffusion extracellular to periplasm
   Formate [extracellular] <=> Formate [periplasm]

58. formate transport via diffusion, periplasmatic
   Formate [periplasm] <=> Formate [cytoplasm]

59. D-Fructose diffusion extracellular to periplasm
   D-Fructose [extracellular] <=> D-Fructose [periplasm]

60. D-fructose transport in via proton symport reversible, periplasmatic
   D-Fructose [periplasm] + H+ [periplasm] <=> D-Fructose [cytoplasm] + H+ [cytoplasm]

61. Fumarate diffusion extracellular to periplasm
   Fumarate [extracellular] <=> Fumarate [periplasm]

62. fumarate irreversible transport via symport, periplasmatic
   Fumarate [periplasm] + H+ [periplasm] => Fumarate [cytoplasm] + H+ [cytoplasm]

63. D-Galactose diffusion extracellular to periplasm
   D-Galactose [extracellular] <=> D-Galactose [periplasm]

64. Galactose Transport (Uniport), periplasmatic
   D-Galactose [periplasm] <=> D-Galactose [cytoplasm]

65. D-glucose diffusion extracellular to periplasm
   D-glucose [extracellular] <=> D-glucose [periplasm]

66. D-glucose transport via ABC system, periplasmatic, EC 3.6.3.17
   ATP [cytoplasm] + D-glucose [periplasm] + H2O [cytoplasm] => ADP [cytoplasm] + D-glucose [cytoplasm] + H+ [cytoplasm] + phosphate [cytoplasm]

67. L-glutamine diffusion extracellular to periplasm
   L-glutamine [extracellular] <=> L-glutamine [periplasm]

68. L-glutamine reversible transport via proton symport, periplasmatic
   L-glutamine [periplasm] + H+ [periplasm] <=> L-glutamine [cytoplasm] + H+ [cytoplasm]

69. Glycerol 3-phosphate diffusion extracellular to periplasm
   Glycerol 3-phosphate [extracellular] <=> Glycerol 3-phosphate [periplasm]

70. glycerol-3-phosphate transport in via proton symport, periplasmatic
   Glycerol 3-phosphate [periplasm] + H+ [periplasm] <=> Glycerol 3-phosphate [cytoplasm] + H+ [cytoplasm]

71. Oxidized glutathione diffusion extracellular to periplasm
   Oxidized glutathione [extracellular] <=> Oxidized glutathione [periplasm]

72. oxidized glutathione irreversible uniport, periplasmatic
   Oxidized glutathione [periplasm] => Oxidized glutathione [cytoplasm]

73. Water diffusion extracellular to periplasm
   H2O [extracellular] <=> H2O [periplasm]

74. H2O Transport via Diffusion, periplasmatic
   H2O [periplasm] <=> H2O [cytoplasm]

75. Mercury (Hg+2) ABC transporter, periplasmatic
   ATP [cytoplasm] + H2O [cytoplasm] + Hg2+ [cytoplasm] => ADP [cytoplasm] + H+ [cytoplasm] + Hg2+ [periplasm] + phosphate [cytoplasm]

76. Hg2+ diffusion extracellular to periplasm
   Hg2+ [extracellular] <=> Hg2+ [periplasm]

77. L-histidine diffusion extracellular to periplasm
   L-histidine [extracellular] <=> L-histidine [periplasm]

78. Hypoxanthine diffusion extracellular to periplasm
   Hypoxanthine [extracellular] <=> Hypoxanthine [periplasm]

79. Hypoxanthine transport irreversible, periplasmatic
   Hypoxanthine [periplasm] => Hypoxanthine [cytoplasm]

80. proton diffusion extracellular to periplasm
   H+ [extracellular] <=> H+ [periplasm]

81. L-isoleucine diffusion extracellular to periplasm
   L-isoleucine [extracellular] <=> L-isoleucine [periplasm]

82. L-isoleucine reversible transport via proton symport, periplasmatic
   H+ [periplasm] + L-isoleucine [periplasm] <=> H+ [cytoplasm] + L-isoleucine [cytoplasm]

83. Indole diffusion extracellular to periplasm
   Indole [extracellular] <=> Indole [periplasm]

84. Indole transport via proton symport, reversible, periplasmatic
   H+ [periplasm] + Indole [periplasm] <=> H+ [cytoplasm] + Indole [cytoplasm]

85. Isobutyrate, 2-Methylpropanoate diffusion extracellular to periplasm
   Isobutyrate, 2-Methylpropanoate [extracellular] <=> Isobutyrate, 2-Methylpropanoate [periplasm]

86. Isobutyrate transport via proton symport, periplasmatic
   H+ [periplasm] + Isobutyrate, 2-Methylpropanoate [periplasm] <=> H+ [cytoplasm] + Isobutyrate, 2-Methylpropanoate [cytoplasm]

87. Isocaproate diffusion extracellular to periplasm
   Isocaproate [extracellular] <=> Isocaproate [periplasm]

88. Isocaproate transport via proton symport, periplasmatic
   H+ [periplasm] + Isocaproate [periplasm] <=> H+ [cytoplasm] + Isocaproate [cytoplasm]

89. Isovalerate, 3-Methylbutanoate diffusion extracellular to periplasm
   Isovalerate, 3-Methylbutanoate [extracellular] <=> Isovalerate, 3-Methylbutanoate [periplasm]

90. Isovalerate transport via proton symport, periplasmatic
   H+ [periplasm] + Isovalerate, 3-Methylbutanoate [periplasm] <=> H+ [cytoplasm] + Isovalerate, 3-Methylbutanoate [cytoplasm]

91. potassium diffusion extracellular to periplasm
   potassium [extracellular] <=> potassium [periplasm]

92. potassium transport via uniport reversible (facilitated diffusion), periplasmatic
   potassium [periplasm] <=> potassium [cytoplasm]

93. potassium proton antiporter irreversible, periplasmatic
   H+ [periplasm] + potassium [cytoplasm] => H+ [cytoplasm] + potassium [periplasm]

94. Lactulose diffusion extracellular to periplasm
   Lactulose [extracellular] <=> Lactulose [periplasm]

95. Lactulose transport via proton symport, periplasmatic
   H+ [periplasm] + Lactulose [periplasm] <=> H+ [cytoplasm] + Lactulose [cytoplasm]

96. Lactose diffusion extracellular to periplasm
   Lactose [extracellular] <=> Lactose [periplasm]

97. lactose transport via ABC system (import), periplasmatic
   ATP [cytoplasm] + H2O [cytoplasm] + Lactose [periplasm] => ADP [cytoplasm] + H+ [cytoplasm] + Lactose [cytoplasm] + phosphate [cytoplasm]

98. L-leucine diffusion extracellular to periplasm
   L-leucine [extracellular] <=> L-leucine [periplasm]

99. L-leucine reversible transport via proton symport, periplasmatic
   H+ [periplasm] + L-leucine [periplasm] <=> H+ [cytoplasm] + L-leucine [cytoplasm]

100. L-lysine diffusion extracellular to periplasm
   L-lysine [extracellular] <=> L-lysine [periplasm]

101. L-lysine transport out via proton antiport reversible, periplasmatic
   H+ [periplasm] + L-lysine [cytoplasm] <=> H+ [cytoplasm] + L-lysine [periplasm]

102. Maltose diffusion extracellular to periplasm
   Maltose [extracellular] <=> Maltose [periplasm]

103. maltose transport via ABC system, periplasmatic, EC 3.6.3.19
   ATP [cytoplasm] + H2O [cytoplasm] + Maltose [periplasm] => ADP [cytoplasm] + H+ [cytoplasm] + Maltose [cytoplasm] + phosphate [cytoplasm]

104. D-Mannose diffusion extracellular to periplasm
   D-Mannose [extracellular] <=> D-Mannose [periplasm]

105. mannose transport via ABC transporter, periplasmatic
   ATP [cytoplasm] + H2O [cytoplasm] + D-Mannose [periplasm] => ADP [cytoplasm] + H+ [cytoplasm] + D-Mannose [cytoplasm] + phosphate [cytoplasm]

106. Melibiose diffusion extracellular to periplasm
   Melibiose [extracellular] <=> Melibiose [periplasm]

107. melibiose transport via ABC system (import), periplasmatic
   ATP [cytoplasm] + H2O [cytoplasm] + Melibiose [periplasm] => ADP [cytoplasm] + H+ [cytoplasm] + Melibiose [cytoplasm] + phosphate [cytoplasm]

108. L-Methionine Sulfoxide diffusion extracellular to periplasm
   L-Methionine Sulfoxide [extracellular] <=> L-Methionine Sulfoxide [periplasm]

109. L-methionine S-oxide transport via ABC system, periplasmatic
   ATP [cytoplasm] + H2O [cytoplasm] + L-Methionine Sulfoxide [periplasm] => ADP [cytoplasm] + H+ [cytoplasm] + L-Methionine Sulfoxide [cytoplasm] + phosphate [cytoplasm]

110. magnesium diffusion extracellular to periplasm
   magnesium [extracellular] <=> magnesium [periplasm]

111. magnesium transport via ABC system, periplasmatic
   ATP [cytoplasm] + H2O [cytoplasm] + magnesium [periplasm] => ADP [cytoplasm] + H+ [cytoplasm] + magnesium [cytoplasm] + phosphate [cytoplasm]

112. Mn2+ diffusion extracellular to periplasm
   Mn2+ [extracellular] <=> Mn2+ [periplasm]

113. manganese transport in via proton symport, periplasmatic
   H+ [periplasm] + Mn2+ [periplasm] => H+ [cytoplasm] + Mn2+ [cytoplasm]

114. Menaquinone 7 diffusion extracellular to periplasm
   Menaquinone 7 [extracellular] <=> Menaquinone 7 [periplasm]

115. Menaquinone secretion (menaquinone 7), periplasmatic
   Menaquinone 7 [periplasm] => Menaquinone 7 [cytoplasm]

116. Sodium diffusion extracellular to periplasm
   Sodium [extracellular] <=> Sodium [periplasm]

117. Nicotinate diffusion extracellular to periplasm
   Nicotinate [extracellular] <=> Nicotinate [periplasm]

118. Transport of Ammonium ion, periplasmatic
   Ammonium [periplasm] <=> Ammonium [cytoplasm]

119. Ammonium diffusion extracellular to periplasm
   Ammonium [extracellular] <=> Ammonium [periplasm]

120. O2 transport in via diffusion, periplasmatic
   O2 [periplasm] => O2 [cytoplasm]

121. O2 diffusion extracellular to periplasm
   O2 [extracellular] <=> O2 [periplasm]

122. octadecanoate (n-C18:0) diffusion extracellular to periplasm
   octadecanoate (n-C18:0) [extracellular] <=> octadecanoate (n-C18:0) [periplasm]

123. Octadecanoate transport via proton symport, periplasmatic
   H+ [periplasm] + octadecanoate (n-C18:0) [periplasm] => H+ [cytoplasm] + octadecanoate (n-C18:0) [cytoplasm]

124. Lead diffusion extracellular to periplasm
   Lead [extracellular] <=> Lead [periplasm]

125. Lead (Pb+2) ABC transporter, periplasmatic
   ATP [cytoplasm] + H2O [cytoplasm] + Lead [cytoplasm] => ADP [cytoplasm] + H+ [cytoplasm] + Lead [periplasm] + phosphate [cytoplasm]

126. Protoheme diffusion extracellular to periplasm
   Protoheme [extracellular] <=> Protoheme [periplasm]

127. Heme transport via ABC system, periplasmatic
   ATP [cytoplasm] + H2O [cytoplasm] + Protoheme [periplasm] => ADP [cytoplasm] + H+ [cytoplasm] + Protoheme [cytoplasm] + phosphate [cytoplasm]

128. L-phenylalanine diffusion extracellular to periplasm
   L-phenylalanine [extracellular] <=> L-phenylalanine [periplasm]

129. Transport of L-Phenylalanine  via Diffusion, periplasmatic
   L-phenylalanine [periplasm] <=> L-phenylalanine [cytoplasm]

130. Phosphate Transport In/Out via Three Na+ Symporter, periplasmatic
   3 Sodium [periplasm] + phosphate [periplasm] <=> 3 Sodium [cytoplasm] + phosphate [cytoplasm]

131. hydrogenphosphate diffusion extracellular to periplasm
   phosphate [extracellular] <=> phosphate [periplasm]

132. (R)-Pantothenate diffusion extracellular to periplasm
   (R)-Pantothenate [extracellular] <=> (R)-Pantothenate [periplasm]

133. Pantothenate transport via ECF transporter, periplasmatic
   ATP [cytoplasm] + H2O [cytoplasm] + (R)-Pantothenate [periplasm] => ADP [cytoplasm] + H+ [cytoplasm] + phosphate [cytoplasm] + (R)-Pantothenate [cytoplasm]

134. L-proline diffusion extracellular to periplasm
   L-proline [extracellular] <=> L-proline [periplasm]

135. Transport of Proline via Pat4, periplasmatic
   L-proline [periplasm] <=> L-proline [cytoplasm]

136. Putrescine diffusion extracellular to periplasm
   Putrescine [extracellular] <=> Putrescine [periplasm]

137. putrescine transport in via proton symport, periplasmatic
   H+ [periplasm] + Putrescine [periplasm] => H+ [cytoplasm] + Putrescine [cytoplasm]

138. Ubiquinone-8 uptake via ABC transporter, periplasmatic
   ATP [cytoplasm] + H2O [cytoplasm] + Ubiquinone-8 [periplasm] => ADP [cytoplasm] + H+ [cytoplasm] + phosphate [cytoplasm] + Ubiquinone-8 [cytoplasm]

139. Ubiquinone-8 diffusion extracellular to periplasm
   Ubiquinone-8 [extracellular] <=> Ubiquinone-8 [periplasm]

140. Raffinose diffusion extracellular to periplasm
   Raffinose [extracellular] <=> Raffinose [periplasm]

141. raffinose transport via ABC system (import), periplasmatic
   ATP [cytoplasm] + H2O [cytoplasm] + Raffinose [periplasm] => ADP [cytoplasm] + H+ [cytoplasm] + phosphate [cytoplasm] + Raffinose [cytoplasm]

142. Riboflavin diffusion extracellular to periplasm
   Riboflavin [extracellular] <=> Riboflavin [periplasm]

143. riboflavin transport in via proton symport reversible, periplasmatic
   H+ [periplasm] + Riboflavin [periplasm] <=> H+ [cytoplasm] + Riboflavin [cytoplasm]

144. Salicin diffusion extracellular to periplasm
   Salicin [extracellular] <=> Salicin [periplasm]

145. salicin transport via PEP:Pyr PTS, periplasmatic
   Phosphoenolpyruvate [cytoplasm] + Salicin [periplasm] => Pyruvate [cytoplasm] + Salicin 6-phosphate [cytoplasm]

146. Siroheme diffusion extracellular to periplasm
   Siroheme [extracellular] <=> Siroheme [periplasm]

147. Siroheme transport via ABC system, periplasmatic
   ATP [cytoplasm] + H2O [cytoplasm] + Siroheme [periplasm] => ADP [cytoplasm] + H+ [cytoplasm] + phosphate [cytoplasm] + Siroheme [cytoplasm]

148. sulfate diffusion extracellular to periplasm
   sulfate [extracellular] <=> sulfate [periplasm]

149. sulfate transport in via proton symport, periplasmatic
   H+ [periplasm] + sulfate [periplasm] <=> H+ [cytoplasm] + sulfate [cytoplasm]

150. Spermidine diffusion extracellular to periplasm
   Spermidine [extracellular] <=> Spermidine [periplasm]

151. Sorivudine diffusion extracellular to periplasm
   Sorivudine [extracellular] <=> Sorivudine [periplasm]

152. Sorivudine transport in via proton symport, periplasmatic
   H+ [periplasm] + Sorivudine [periplasm] => H+ [cytoplasm] + Sorivudine [cytoplasm]

153. starch, structure 1 (1,6-{7[1,4-Glc], 4[1,4-Glc]}) diffusion extracellular to periplasm
   starch, structure 1 (1,6-{7[1,4-Glc], 4[1,4-Glc]}) [extracellular] <=> starch, structure 1 (1,6-{7[1,4-Glc], 4[1,4-Glc]}) [periplasm]

154. starch, structure 2 (1,6-{2[1,4-Glc], [1,4-Glc]}) diffusion extracellular to periplasm
   starch, structure 2 (1,6-{2[1,4-Glc], [1,4-Glc]}) [extracellular] <=> starch, structure 2 (1,6-{2[1,4-Glc], [1,4-Glc]}) [periplasm]

155. Succinate diffusion extracellular to periplasm
   Succinate [extracellular] <=> Succinate [periplasm]

156. succinate transport via proton symport, periplasmatic
   H+ [periplasm] + Succinate [periplasm] <=> H+ [cytoplasm] + Succinate [cytoplasm]

157. Sucrose diffusion extracellular to periplasm
   Sucrose [extracellular] <=> Sucrose [periplasm]

158. sucrose transport in via proton symport, periplasmatic
   H+ [periplasm] + Sucrose [periplasm] => H+ [cytoplasm] + Sucrose [cytoplasm]

159. Thiamin diffusion extracellular to periplasm
   Thiamin [extracellular] <=> Thiamin [periplasm]

160. Thiamine Transport in via Proton Antiport, periplasmatic
   H+ [cytoplasm] + Thiamin [periplasm] <=> H+ [periplasm] + Thiamin [cytoplasm]

161. L-threonine diffusion extracellular to periplasm
   L-threonine [extracellular] <=> L-threonine [periplasm]

162. L-tryptophan diffusion extracellular to periplasm
   L-tryptophan [extracellular] <=> L-tryptophan [periplasm]

163. L-tryptophan reversible transport via proton symport, periplasmatic
   H+ [periplasm] + L-tryptophan [periplasm] <=> H+ [cytoplasm] + L-tryptophan [cytoplasm]

164. L-tyrosine diffusion extracellular to periplasm
   L-tyrosine [extracellular] <=> L-tyrosine [periplasm]

165. L-valine diffusion extracellular to periplasm
   L-valine [extracellular] <=> L-valine [periplasm]

166. L-valine reversible transport via proton symport, periplasmatic
   H+ [periplasm] + L-valine [periplasm] <=> H+ [cytoplasm] + L-valine [cytoplasm]

167. Zinc diffusion extracellular to periplasm
   Zinc [extracellular] <=> Zinc [periplasm]

168. zinc transport via ABC system, periplasmatic, EC 3.6.3.5
   ATP [cytoplasm] + H2O [cytoplasm] + Zinc [periplasm] => ADP [cytoplasm] + H+ [cytoplasm] + phosphate [cytoplasm] + Zinc [cytoplasm]

Subsystem: Transport, periplasmatic